# Cardiolipin Biosynthesis CL(18:0/18:4(6Z,9Z,12Z,15Z)/18:0/18:4(6Z,9Z,12Z,15Z)) (SMP0212842)

Organism: Homo sapiens
Category: Metabolite Pathway / Metabolic

## Summary
Cardiolipin (CL) is an important component of the inner mitochondrial membrane where it constitutes about 20% of the total lipid composition. It is essential for the optimal function of numerous enzymes that are involved in mitochondrial energy metabolism (Wikipedia). Cardiolipin biosynthesis occurs mainly in the mitochondria, but there also exists an alternative synthesis route for CDP-diacylglycerol that takes place in the endoplasmic reticulum. This second route may supplement this pathway. All membrane-localized enzymes are coloured dark green in the image. First, dihydroxyacetone phosphate (or glycerone phosphate) from glycolysis is used by the cytosolic enzyme glycerol-3-phosphate dehydrogenase [NAD(+)] to synthesize sn-glycerol 3-phosphate. Second, the mitochondrial outer membrane enzyme glycerol-3-phosphate acyltransferase esterifies an acyl-group to the sn-1 position of sn-glycerol 3-phosphate to form 1-acyl-sn-glycerol 3-phosphate (lysophosphatidic acid or LPA). Third, the enzyme 1-acyl-sn-glycerol-3-phosphate acyltransferase converts LPA into phosphatidic acid (PA or 1,2-diacyl-sn-glycerol 3-phosphate) by esterifying an acyl-group to the sn-2 position of the glycerol backbone. PA is then transferred to the inner mitochondrial membrane to continue cardiolipin synthesis. Fourth, magnesium-dependent phosphatidate cytidylyltransferase catalyzes the conversion of PA into CDP-diacylglycerol. Fifth, CDP-diacylglycerol--glycerol-3-phosphate 3-phosphatidyltransferase synthesizes phosphatidylglycerophosphate (PGP). Sixth, phosphatidylglycerophosphatase and protein-tyrosine phosphatase dephosphorylates PGP to form phosphatidylglycerol (PG). Last, cardiolipin synthase catalyzes the synthesis of cardiolipin by transferring a phosphatidyl group from a second CDP-diacylglycerol to PG. It requires a divalent metal cation cofactor.

## Proteins
Glycerol-3-phosphate dehydrogenase [NAD(+)], cytoplasmic (GPD1, P21695); 1-Acyl-sn-glycerol-3-phosphate acyltransferase epsilon (AGPAT5, Q9NUQ2); Phosphatidate cytidylyltransferase 2 (CDS2, O95674); CDP-diacylglycerol--glycerol-3-phosphate 3-phosphatidyltransferase, mitochondrial (PGS1, Q32NB8); Phosphatidylglycerophosphatase and protein-tyrosine phosphatase 1 (PTPMT1, Q8WUK0); Cardiolipin synthase (CRLS1, Q9UJA2); Glycerol-3-phosphate acyltransferase

## Genes in the diagram
GPAM

## Metabolites
Coenzyme A; Cytidine monophosphate; Cytidine triphosphate; Dihydroxyacetone phosphate; Glycerol 3-phosphate; Heptadecanoyl-CoA; Hydrogen Ion; LysoPA(18:0/0:0); NAD; NADH; PA(18:0/18:4(6Z,9Z,12Z,15Z)); PG(16:0/16:0); Phosphate; Pyrophosphate; Stearidonoyl-CoA; Water

## Reactions among these elements
1. Dihydroxyacetone phosphate + NADH => Glycerol 3-phosphate + NAD; catalysed by Glycerol-3-phosphate dehydrogenase [NAD(+)], cytoplasmic (GPD1)
2. LysoPA(18:0/0:0) + Stearidonoyl-CoA => Coenzyme A + PA(18:0/18:4(6Z,9Z,12Z,15Z)); catalysed by 1-Acyl-sn-glycerol-3-phosphate acyltransferase epsilon

## References
PMID 16678169, PMID 21173190, PMID 22409430, PMID 18238778, PMID 16460752, PMID 24549054, PMID 7772607, PMID 14702039, PMID 17974005